A KEGG organism pathway
Organism: Haloquadratum walsbyi DSM 16790 (Prokaryotes > Archaea > Methanobacteriota > Haloquadratum)
The steps and any description are KEGG's general ones. This genome's genes are matched to them by orthology.

Reaction sequence 1 (genes listed for only part of it):
Step 1: L-Aspartate => 4-Phospho-L-aspartate. ATP + L-Aspartate <=> ADP + 4-Phospho-L-aspartate (R00480, EC 2.7.2.4). Catalysed by aspartate kinase: lysC (HQ_1005A).
Step 2: 4-Phospho-L-aspartate => L-Aspartate 4-semialdehyde. L-Aspartate 4-semialdehyde + Orthophosphate + NADP+ <=> 4-Phospho-L-aspartate + NADPH + H+ (R02291, EC 1.2.1.11). Catalysed by aspartate-semialdehyde dehydrogenase: asd (HQ_2908A).
Step 3: L-Aspartate 4-semialdehyde => (2S,4S)-4-Hydroxy-2,3,4,5-tetrahydrodipicolinate. L-Aspartate 4-semialdehyde + Pyruvate <=> (2S,4S)-4-Hydroxy-2,3,4,5-tetrahydrodipicolinate + H2O (R10147, EC 4.3.3.7). Catalysed by 4-hydroxy-tetrahydrodipicolinate synthase: dapA (HQ_1507A), HQ_2365A.
Step 4: (2S,4S)-4-Hydroxy-2,3,4,5-tetrahydrodipicolinate => 2,3,4,5-Tetrahydrodipicolinate. 2,3,4,5-Tetrahydrodipicolinate + NAD+ + H2O <=> (2S,4S)-4-Hydroxy-2,3,4,5-tetrahydrodipicolinate + NADH + H+ (R04198, EC 1.17.1.8). Catalysed by 4-hydroxy-tetrahydrodipicolinate reductase: dapB (HQ_1508A). Alternatively: 2,3,4,5-Tetrahydrodipicolinate + NADP+ + H2O <=> (2S,4S)-4-Hydroxy-2,3,4,5-tetrahydrodipicolinate + NADPH + H+ (R04199, EC 1.17.1.8). Catalysed by 4-hydroxy-tetrahydrodipicolinate reductase: dapB.
Step 5: 2,3,4,5-Tetrahydrodipicolinate => N-Succinyl-2-L-amino-6-oxoheptanedioate. Succinyl-CoA + 2,3,4,5-Tetrahydrodipicolinate + H2O <=> CoA + N-Succinyl-2-L-amino-6-oxoheptanedioate (R04365, EC 2.3.1.117). Catalysed by 2,3,4,5-tetrahydropyridine-2,6-dicarboxylate N-succinyltransferase: dapD (HQ_1509A).
Step 6: N-Succinyl-2-L-amino-6-oxoheptanedioate <=> N-Succinyl-LL-2,6-diaminoheptanedioate. Reaction R04475. No gene is listed for this step.
Step 7: N-Succinyl-LL-2,6-diaminoheptanedioate => LL-2,6-Diaminoheptanedioate. N-Succinyl-LL-2,6-diaminoheptanedioate + H2O <=> Succinate + LL-2,6-Diaminoheptanedioate (R02734, EC 3.5.1.18). Catalysed by succinyl-diaminopimelate desuccinylase: dapE (HQ_1512A).
Step 8: LL-2,6-Diaminoheptanedioate <=> meso-2,6-Diaminoheptanedioate (R02735, EC 5.1.1.7). Catalysed by diaminopimelate epimerase: dapF (HQ_1511A).
Step 9: meso-2,6-Diaminoheptanedioate => L-Lysine. meso-2,6-Diaminoheptanedioate <=> L-Lysine + CO2 (R00451, EC 4.1.1.20). Catalysed by diaminopimelate decarboxylase: lysA (HQ_1510A).

Reaction sequence 2 (genes listed for only part of it):
Step 1: L-2-Aminoadipate => LysW-gamma-L-alpha-aminoadipate. Reaction R09775. No gene is listed for this step.
Step 2: LysW-gamma-L-alpha-aminoadipate => LysW-gamma-L-alpha-aminoadipyl 6-phosphate. LysW-gamma-L-alpha-aminoadipate + ATP <=> LysW-gamma-L-alpha-aminoadipyl 6-phosphate + ADP (R09776, EC 2.7.2.17). Catalysed by [amino group carrier protein]-L-2-aminoadipate/L-glutamate 6-kinase: argB (HQ_3716A).
Step 3: LysW-gamma-L-alpha-aminoadipyl 6-phosphate => LysW-gamma-L-alpha-aminoadipate 6-semialdehyde. LysW-gamma-L-alpha-aminoadipyl 6-phosphate + NADPH + H+ <=> LysW-gamma-L-alpha-aminoadipate 6-semialdehyde + NADP+ + Orthophosphate (R09777, EC 1.2.1.103). Catalysed by [amino group carrier protein]-6-phospho-L-2-aminoadipate/5-phospho-L-glutamate reductase: argC (HQ_3715A).
Step 4: LysW-gamma-L-alpha-aminoadipate 6-semialdehyde => LysW-gamma-L-lysine. LysW-gamma-L-alpha-aminoadipate 6-semialdehyde + L-Glutamate <=> LysW-gamma-L-lysine + 2-Oxoglutarate (R09778, EC 2.6.1.118). Catalysed by [amino-group carrier protein]-gamma-(L-lysyl/L-ornithyl)-L-glutamate aminotransferase: argD (HQ_3717A).
Step 5: LysW-gamma-L-lysine => L-Lysine. LysW-gamma-L-lysine + H2O <=> L-Lysine + alpha-Aminoadipate carrier protein LysW (R09779, EC 3.5.1.130). Catalysed by [amino group carrier protein]-lysine/ornithine hydrolase: argE2 (HQ_3718A).

Further reactions:
- L-Homoserine <=> L-Aspartate 4-semialdehyde. L-Homoserine + NAD+ <=> L-Aspartate 4-semialdehyde + NADH + H+ (R01773, EC 1.1.1.3). Catalysed by homoserine dehydrogenase: hom (HQ_3386A).
- L-Homoserine <=> L-Aspartate 4-semialdehyde. L-Homoserine + NADP+ <=> L-Aspartate 4-semialdehyde + NADPH + H+ (R01775, EC 1.1.1.3). Catalysed by homoserine dehydrogenase: hom.

Other genes on the map:
- argW (HQ_3713A): probable biosynthetic carrier protein ArgW [K05826]

This pathway is Lysine biosynthesis - Haloquadratum walsbyi DSM 16790.
KEGG pathway hwa00300
Class: Metabolism > Amino acid metabolism
